A KEGG organism pathway
Organism: Cycloclasticus zancles (Prokaryotes > Bacteria > other Gammaproteobacteria > Cycloclasticus)
The steps and any description are KEGG's general ones. This genome's genes are matched to them by orthology.

## Reaction sequence 1
Step 1: L-Glutamate => L-Glutamyl-tRNA(Glu). tRNA(Glu) + L-Glutamate + ATP <=> L-Glutamyl-tRNA(Glu) + Diphosphate + AMP (R05578, EC 6.1.1.17). Catalysed by glutamyl-tRNA synthetase: gltX (CYCME_1650).
Step 2: L-Glutamyl-tRNA(Glu) => (S)-4-Amino-5-oxopentanoate. L-Glutamyl-tRNA(Glu) + NADPH + H+ <=> (S)-4-Amino-5-oxopentanoate + tRNA(Glu) + NADP+ (R04109, EC 1.2.1.70). Catalysed by glutamyl-tRNA reductase: hemA (CYCME_0719).
Step 3: (S)-4-Amino-5-oxopentanoate => 5-Aminolevulinate. 5-Aminolevulinate <=> (S)-4-Amino-5-oxopentanoate (R02272, EC 5.4.3.8). Catalysed by glutamate-1-semialdehyde 2,1-aminomutase: CYCME_0233, hemL (CYCME_0584).
Step 4: 5-Aminolevulinate => Porphobilinogen. 2 5-Aminolevulinate <=> Porphobilinogen + 2 H2O (R00036, EC 4.2.1.24). Catalysed by porphobilinogen synthase: CYCME_0329.
Step 5: Porphobilinogen => Hydroxymethylbilane. 4 Porphobilinogen + H2O <=> Hydroxymethylbilane + 4 Ammonia (R00084, EC 2.5.1.61). Catalysed by hydroxymethylbilane synthase: CYCME_0342.
Step 6: Hydroxymethylbilane => Uroporphyrinogen III. Hydroxymethylbilane <=> Uroporphyrinogen III + H2O (R03165, EC 4.2.1.75). Catalysed by uroporphyrinogen-III synthase: CYCME_0341.
Step 7: Uroporphyrinogen III => Coproporphyrinogen III. Uroporphyrinogen III <=> Coproporphyrinogen III + 4 CO2 (R03197, EC 4.1.1.37). Catalysed by uroporphyrinogen decarboxylase: CYCME_0065.
Step 8: Coproporphyrinogen III => Protoporphyrinogen IX. Coproporphyrinogen III + Oxygen <=> Protoporphyrinogen IX + 2 CO2 + 2 H2O (R03220, EC 1.3.3.3). Catalysed by coproporphyrinogen III oxidase: CYCME_0327. Alternatively: Coproporphyrinogen III + 2 S-Adenosyl-L-methionine <=> Protoporphyrinogen IX + 2 CO2 + 2 L-Methionine + 2 5'-Deoxyadenosine (R06895, EC 1.3.98.3). Catalysed by oxygen-independent coproporphyrinogen III oxidase: hemN (CYCME_0105).
Step 9: Protoporphyrinogen IX => Protoporphyrin. Protoporphyrinogen IX + 3 Acceptor <=> Protoporphyrin + 3 Reduced acceptor (R12605, EC 1.3.99.-). Catalysed by protoporphyrinogen IX oxidase: CYCME_2422.
Step 10: Protoporphyrin => Heme. Protoporphyrin + Fe2+ <=> Heme + 2 H+ (R00310, EC 4.98.1.1). Catalysed by protoporphyrin/coproporphyrin ferrochelatase: hemH (CYCME_1930).

## Reaction sequence 2
Step 1: Malonyl-[acyl-carrier protein] => Malonyl-[acp] methyl ester. S-Adenosyl-L-methionine + Malonyl-[acyl-carrier protein] <=> S-Adenosyl-L-homocysteine + Malonyl-[acp] methyl ester (R09543, EC 2.1.1.197). Catalysed by malonyl-CoA O-methyltransferase: bioC (CYCME_0632).
Step 2: Malonyl-[acp] methyl ester => 3-Ketoglutaryl-[acp] methyl ester. Malonyl-[acp] methyl ester + Malonyl-[acyl-carrier protein] <=> 3-Ketoglutaryl-[acp] methyl ester + CO2 + Acyl-carrier protein (R10115, EC 2.3.1.179, 2.3.1.41). Catalysed by 3-oxoacyl-[acyl-carrier-protein] synthase I: fabB (CYCME_2088); 3-oxoacyl-[acyl-carrier-protein] synthase II: fabF (CYCME_1100).
Step 3: 3-Ketoglutaryl-[acp] methyl ester => 3-Hydroxyglutaryl-[acp] methyl ester. 3-Ketoglutaryl-[acp] methyl ester + NADPH + H+ <=> 3-Hydroxyglutaryl-[acp] methyl ester + NADP+ (R10116, EC 1.1.1.100). Catalysed by 3-oxoacyl-[acyl-carrier protein] reductase: fabG (CYCME_1098).
Step 4: 3-Hydroxyglutaryl-[acp] methyl ester => Enoylglutaryl-[acp] methyl ester. 3-Hydroxyglutaryl-[acp] methyl ester <=> Enoylglutaryl-[acp] methyl ester + H2O (R10117, EC 4.2.1.59). Catalysed by 3-hydroxyacyl-[acyl-carrier-protein] dehydratase: fabZ (CYCME_1577).
Step 5: Enoylglutaryl-[acp] methyl ester => Glutaryl-[acp] methyl ester. Enoylglutaryl-[acp] methyl ester + NADPH + H+ <=> Glutaryl-[acp] methyl ester + NADP+ (R10118, EC 1.3.1.10). Catalysed by enoyl-[acyl-carrier protein] reductase I: fabI (CYCME_1286).
Step 6: Glutaryl-[acp] methyl ester => 3-Ketopimeloyl-[acp] methyl ester. Glutaryl-[acp] methyl ester + Malonyl-[acyl-carrier protein] <=> 3-Ketopimeloyl-[acp] methyl ester + CO2 + Acyl-carrier protein (R10119, EC 2.3.1.179, 2.3.1.41). Catalysed by 3-oxoacyl-[acyl-carrier-protein] synthase I: fabB; 3-oxoacyl-[acyl-carrier-protein] synthase II: fabF.
Step 7: 3-Ketopimeloyl-[acp] methyl ester => 3-Hydroxypimeloyl-[acp] methyl ester. 3-Ketopimeloyl-[acp] methyl ester + NADPH + H+ <=> 3-Hydroxypimeloyl-[acp] methyl ester + NADP+ (R10120, EC 1.1.1.100). Catalysed by 3-oxoacyl-[acyl-carrier protein] reductase: fabG.
Step 8: 3-Hydroxypimeloyl-[acp] methyl ester => Enoylpimeloyl-[acp] methyl ester. 3-Hydroxypimeloyl-[acp] methyl ester <=> Enoylpimeloyl-[acp] methyl ester + H2O (R10121, EC 4.2.1.59). Catalysed by 3-hydroxyacyl-[acyl-carrier-protein] dehydratase: fabZ.
Step 9: Enoylpimeloyl-[acp] methyl ester => Pimeloyl-[acyl-carrier protein] methyl ester. Enoylpimeloyl-[acp] methyl ester + NADPH + H+ <=> Pimeloyl-[acyl-carrier protein] methyl ester + NADP+ (R10122, EC 1.3.1.10). Catalysed by enoyl-[acyl-carrier protein] reductase I: fabI.
Step 10: Pimeloyl-[acyl-carrier protein] methyl ester => Pimeloyl-[acyl-carrier protein]. Pimeloyl-[acyl-carrier protein] methyl ester + H2O <=> Pimeloyl-[acyl-carrier protein] + Methanol (R09725, EC 3.1.1.85). Catalysed by pimeloyl-[acyl-carrier protein] methyl ester esterase: bioH (CYCME_0631).

## Reaction sequence 3
Step 1: L-Glutamyl-tRNA(Glu) => (S)-4-Amino-5-oxopentanoate. Reaction R04109 (hemA), as in step 2 of reaction sequence 1.
Step 2: (S)-4-Amino-5-oxopentanoate => 5-Aminolevulinate. Reaction R02272 (CYCME_0233, hemL), as in step 3 of reaction sequence 1.
Step 3: 5-Aminolevulinate => Porphobilinogen. Reaction R00036 (CYCME_0329), as in step 4 of reaction sequence 1.
Step 4: Porphobilinogen => Hydroxymethylbilane. Reaction R00084 (CYCME_0342), as in step 5 of reaction sequence 1.
Step 5: Hydroxymethylbilane => Uroporphyrinogen III. Reaction R03165 (CYCME_0341), as in step 6 of reaction sequence 1.
Step 6: Uroporphyrinogen III => Precorrin 2. 2 S-Adenosyl-L-methionine + Uroporphyrinogen III <=> 2 S-Adenosyl-L-homocysteine + Precorrin 2 (R03194, EC 2.1.1.107). Catalysed by uroporphyrin-III C-methyltransferase / precorrin-2 dehydrogenase / sirohydrochlorin ferrochelatase: CYCME_2394.
Step 7: Precorrin 2 => Sirohydrochlorin. Precorrin 2 + NAD+ <=> Sirohydrochlorin + NADH + H+ (R03947, EC 1.3.1.76). Catalysed by uroporphyrin-III C-methyltransferase / precorrin-2 dehydrogenase / sirohydrochlorin ferrochelatase: CYCME_2394.
Step 8: Sirohydrochlorin => Siroheme. Siroheme + 2 H+ <=> Fe2+ + Sirohydrochlorin (R02864, EC 4.99.1.4). Catalysed by uroporphyrin-III C-methyltransferase / precorrin-2 dehydrogenase / sirohydrochlorin ferrochelatase: CYCME_2394; sirohydrochlorin ferrochelatase: CYCME_1937.

## Reaction sequence 4
Step 1: UMP <=> UDP. ATP + UMP <=> ADP + UDP (R00158, EC 2.7.4.22). Catalysed by uridylate kinase: pyrH (CYCME_1586).
Step 2: UDP <=> UTP. ATP + UDP <=> ADP + UTP (R00156, EC 2.7.4.6). Catalysed by nucleoside-diphosphate kinase: ndk (CYCME_1996).
Step 3: UTP => CTP. ATP + UTP + Ammonia <=> ADP + Orthophosphate + CTP (R00571, EC 6.3.4.2). Catalysed by CTP synthase: pyrG (CYCME_1570). Alternatively: ATP + UTP + L-Glutamine + H2O <=> ADP + Orthophosphate + CTP + L-Glutamate (R00573, EC 6.3.4.2). Catalysed by CTP synthase: pyrG.
Step 4: CTP <=> CDP. ATP + CDP <=> ADP + CTP (R00570, EC 2.7.4.6). Catalysed by nucleoside-diphosphate kinase: ndk.

## Reaction sequence 5
Step 1: L-Aspartate => Iminoaspartate. L-Aspartate + Oxygen <=> Iminoaspartate + Hydrogen peroxide (R00481, EC 1.4.3.16). Catalysed by L-aspartate oxidase: nadB (CYCME_1531).
Step 2: Iminoaspartate => Quinolinate. Quinolinate + 2 H2O + Orthophosphate <=> Iminoaspartate + Glycerone phosphate (R04292, EC 2.5.1.72). Catalysed by quinolinate synthase: nadA (CYCME_2376).
Step 3: Quinolinate => Nicotinate D-ribonucleotide. Nicotinate D-ribonucleotide + Diphosphate + CO2 <=> Quinolinate + 5-Phospho-alpha-D-ribose 1-diphosphate (R03348, EC 2.4.2.19). Catalysed by nicotinate-nucleotide pyrophosphorylase (carboxylating): nadC (CYCME_2032).
Step 4: Nicotinate D-ribonucleotide => Deamino-NAD+. ATP + Nicotinate D-ribonucleotide <=> Diphosphate + Deamino-NAD+ (R03005, EC 2.7.7.18). Catalysed by nicotinate-nucleotide adenylyltransferase: nadD (CYCME_0801).
Step 5: Deamino-NAD+ => NAD+. ATP + Deamino-NAD+ + L-Glutamine + H2O <=> AMP + Diphosphate + NAD+ + L-Glutamate (R00257, EC 6.3.5.1). Catalysed by NAD+ synthase (glutamine-hydrolysing): CYCME_2369.

## Reaction sequence 6
Step 1: L-Valine <=> 3-Methyl-2-oxobutanoic acid. L-Valine + 2-Oxoglutarate <=> 3-Methyl-2-oxobutanoic acid + L-Glutamate (R01214, EC 2.6.1.42). Catalysed by branched-chain amino acid aminotransferase: ilvE (CYCME_0676).
Step 2: 3-Methyl-2-oxobutanoic acid => 2-Dehydropantoate. 5,10-Methylenetetrahydrofolate + 3-Methyl-2-oxobutanoic acid + H2O <=> Tetrahydrofolate + 2-Dehydropantoate (R01226, EC 2.1.2.11). Catalysed by 3-methyl-2-oxobutanoate hydroxymethyltransferase: panB (CYCME_2218).
Step 3: 2-Dehydropantoate => (R)-Pantoate. (R)-Pantoate + NADP+ <=> 2-Dehydropantoate + NADPH + H+ (R02472, EC 1.1.1.169). Catalysed by 2-dehydropantoate 2-reductase: panE (CYCME_1924), panE2 (CYCME_2091).
Step 4: New starting compound: L-Aspartate => beta-Alanine. L-Aspartate <=> beta-Alanine + CO2 (R00489, EC 4.1.1.11). Catalysed by aspartate 1-decarboxylase: panD (CYCME_2221).
Step 5: (R)-Pantoate + beta-Alanine => Pantothenate. ATP + (R)-Pantoate + beta-Alanine <=> AMP + Diphosphate + Pantothenate (R02473, EC 6.3.2.1). Catalysed by pantoate--beta-alanine ligase: panC (CYCME_2219).

## Reaction sequence 7
Step 1: Pantothenate => D-4'-Phosphopantothenate. ATP + Pantothenate <=> ADP + D-4'-Phosphopantothenate (R03018, EC 2.7.1.33). Catalysed by type III pantothenate kinase: coaX (CYCME_2347).
Step 2: D-4'-Phosphopantothenate => (R)-4'-Phosphopantothenoyl-L-cysteine. CTP + D-4'-Phosphopantothenate + L-Cysteine <=> CMP + Diphosphate + (R)-4'-Phosphopantothenoyl-L-cysteine (R04231, EC 6.3.2.5). Catalysed by phosphopantothenoylcysteine decarboxylase / phosphopantothenate---cysteine ligase: CYCME_0527.
Step 3: (R)-4'-Phosphopantothenoyl-L-cysteine => Pantetheine 4'-phosphate. (R)-4'-Phosphopantothenoyl-L-cysteine <=> Pantetheine 4'-phosphate + CO2 (R03269, EC 4.1.1.36). Catalysed by phosphopantothenoylcysteine decarboxylase / phosphopantothenate---cysteine ligase: CYCME_0527.
Step 4: Pantetheine 4'-phosphate => Dephospho-CoA. ATP + Pantetheine 4'-phosphate <=> Diphosphate + Dephospho-CoA (R03035, EC 2.7.7.3). Catalysed by pantetheine-phosphate adenylyltransferase: coaD (CYCME_0650).
Step 5: Dephospho-CoA => CoA. ATP + Dephospho-CoA <=> ADP + CoA (R00130, EC 2.7.1.24). Catalysed by dephospho-CoA kinase: coaE (CYCME_2268).

## Reaction sequence 8
Step 1: Pimeloyl-[acyl-carrier protein] => 8-Amino-7-oxononanoate. Pimeloyl-[acyl-carrier protein] + L-Alanine <=> 8-Amino-7-oxononanoate + Acyl-carrier protein + CO2 (R10124, EC 2.3.1.47). Catalysed by 8-amino-7-oxononanoate synthase: bioF (CYCME_0630).
Step 2: New starting compound: Pimeloyl-CoA => 8-Amino-7-oxononanoate. Pimeloyl-CoA + L-Alanine <=> 8-Amino-7-oxononanoate + CoA + CO2 (R03210, EC 2.3.1.47). Catalysed by 8-amino-7-oxononanoate synthase: bioF.
Step 3: 8-Amino-7-oxononanoate => 7,8-Diaminononanoate. S-Adenosyl-L-methionine + 8-Amino-7-oxononanoate <=> S-Adenosyl-4-methylthio-2-oxobutanoate + 7,8-Diaminononanoate (R03231, EC 2.6.1.62). Catalysed by adenosylmethionine---8-amino-7-oxononanoate aminotransferase: CYCME_0430.
Step 4: 7,8-Diaminononanoate => Dethiobiotin. ATP + 7,8-Diaminononanoate + CO2 <=> ADP + Orthophosphate + Dethiobiotin (R03182, EC 6.3.3.3). Catalysed by dethiobiotin synthetase: bioD (CYCME_0633).
Step 5: Dethiobiotin => Biotin. Dethiobiotin + Sulfur donor + 2 S-Adenosyl-L-methionine + 2 e- + 2 H+ <=> Biotin + 2 L-Methionine + 2 5'-Deoxyadenosine (R01078, EC 2.8.1.6). Catalysed by biotin synthase: bioB (CYCME_0629).

## Reaction sequence 9
Step 1: GTP => (8S)-3',8-Cyclo-7,8-dihydroguanosine 5'-triphosphate. GTP + S-Adenosyl-L-methionine + Reduced acceptor <=> (8S)-3',8-Cyclo-7,8-dihydroguanosine 5'-triphosphate + 5'-Deoxyadenosine + L-Methionine + Acceptor (R09394, EC 4.1.99.22). Catalysed by GTP 3',8-cyclase: CYCME_0611.
Step 2: (8S)-3',8-Cyclo-7,8-dihydroguanosine 5'-triphosphate => Precursor Z. (8S)-3',8-Cyclo-7,8-dihydroguanosine 5'-triphosphate + H2O <=> Precursor Z + Diphosphate (R11372, EC 4.6.1.17). Catalysed by cyclic pyranopterin monophosphate synthase: CYCME_0563.
Step 3: Precursor Z => Molybdopterin. Precursor Z + 2 Thiocarboxy-[sulfur-carrier protein] <=> Molybdopterin + 2 Sulfur-carrier protein (R09395, EC 2.8.1.12). Catalysed by molybdopterin synthase catalytic subunit: CYCME_0565.
Step 4: Molybdopterin => Adenylated molybdopterin. ATP + Molybdopterin <=> Diphosphate + Adenylated molybdopterin (R09726, EC 2.7.7.75). Catalysed by molybdopterin adenylyltransferase: CYCME_0519.
Step 5: Adenylated molybdopterin => Molybdoenzyme molybdenum cofactor. Adenylated molybdopterin + Molybdate <=> Molybdoenzyme molybdenum cofactor + AMP + H2O (R09735, EC 2.10.1.1). Catalysed by molybdopterin molybdotransferase: CYCME_0778, CYCME_0962.

## Reaction sequence 10
Step 1: IMP => N6-(1,2-Dicarboxyethyl)-AMP. GTP + IMP + L-Aspartate <=> GDP + Orthophosphate + N6-(1,2-Dicarboxyethyl)-AMP (R01135, EC 6.3.4.4). Catalysed by adenylosuccinate synthase: purA (CYCME_0913).
Step 2: N6-(1,2-Dicarboxyethyl)-AMP => AMP. N6-(1,2-Dicarboxyethyl)-AMP <=> Fumarate + AMP (R01083, EC 4.3.2.2). Catalysed by adenylosuccinate lyase: purB (CYCME_1256).
Step 3: AMP => ADP. ATP + AMP <=> 2 ADP (R00127, EC 2.7.4.3). Catalysed by adenylate kinase: adk (CYCME_1073).
Step 4: ADP => ATP. ATP + NDP <=> ADP + Nucleoside triphosphate (R00331, EC 2.7.4.6). Catalysed by nucleoside-diphosphate kinase: ndk.

## Reaction sequence 11
Step 1: Octanoyl-[acp] => [Lipoyl-carrier protein E2]-N6-octanoyl-L-lysine. Octanoyl-[acp] + Lipoyl-carrier protein E2 <=> [Lipoyl-carrier protein E2]-N6-octanoyl-L-lysine + Acyl-carrier protein (R12427, EC 2.3.1.181). Catalysed by lipoyl(octanoyl) transferase: CYCME_0701.
Step 2: [Lipoyl-carrier protein E2]-N6-octanoyl-L-lysine => Enzyme N6-(dihydrolipoyl)lysine. [Lipoyl-carrier protein E2]-N6-octanoyl-L-lysine + [Fe-S] cluster scaffold protein carrying a [4Fe-4S]2+ cluster + 2 S-Adenosyl-L-methionine + 2 Reduced [2Fe-2S] ferredoxin + 8 H+ <=> Enzyme N6-(dihydrolipoyl)lysine + [Fe-S] cluster scaffold protein + 2 Hydrogen sulfide + 4 Fe2+ + 2 L-Methionine + 2 5'-Deoxyadenosine + 2 Oxidized [2Fe-2S] ferredoxin (R12423, EC 2.8.1.8). Catalysed by lipoyl synthase: CYCME_0700.
Step 3: From the substrate of step 1: Octanoyl-[acp] => [Glycine cleavage system H]-N6-octanoyl-L-lysine. Octanoyl-[acp] + Glycine cleavage system H <=> [Glycine cleavage system H]-N6-octanoyl-L-lysine + Acyl-carrier protein (R12428, EC 2.3.1.181). Catalysed by lipoyl(octanoyl) transferase: CYCME_0701.
Step 4: [Glycine cleavage system H]-N6-octanoyl-L-lysine => Dihydrolipoylprotein. [Glycine cleavage system H]-N6-octanoyl-L-lysine + [Fe-S] cluster scaffold protein carrying a [4Fe-4S]2+ cluster + 2 S-Adenosyl-L-methionine + 2 Reduced [2Fe-2S] ferredoxin + 8 H+ <=> Dihydrolipoylprotein + [Fe-S] cluster scaffold protein + 2 Hydrogen sulfide + 4 Fe2+ + 2 L-Methionine + 2 5'-Deoxyadenosine + 2 Oxidized [2Fe-2S] ferredoxin (R12424, EC 2.8.1.8). Catalysed by lipoyl synthase: CYCME_0700.

## Reaction sequence 12
Step 1: L-Glutamate => gamma-L-Glutamyl-L-cysteine. ATP + L-Glutamate + L-Cysteine <=> ADP + Orthophosphate + gamma-L-Glutamyl-L-cysteine (R00894, EC 6.3.2.2). Catalysed by glutamate---cysteine ligase: gshA (CYCME_0776).
Step 2: gamma-L-Glutamyl-L-cysteine => Glutathione. ATP + gamma-L-Glutamyl-L-cysteine + Glycine <=> ADP + Orthophosphate + Glutathione (R00497, EC 6.3.2.3). Catalysed by glutathione synthase: CYCME_0269.

## Reaction sequence 13
Step 1: Chorismate <=> 4-Hydroxybenzoate. 4-Hydroxybenzoate + Pyruvate <=> Chorismate (R01302, EC 4.1.3.40). Catalysed by chorismate lyase: ubiC (CYCME_0626).
Step 2: 4-Hydroxybenzoate + all-trans-Polyprenyl diphosphate => 4-Hydroxy-3-polyprenylbenzoate. all-trans-Polyprenyl diphosphate + 4-Hydroxybenzoate <=> 4-Hydroxy-3-polyprenylbenzoate + Diphosphate (R05000, EC 2.5.1.39). Catalysed by 4-hydroxybenzoate polyprenyltransferase: ubiA (CYCME_0627).
Step 3: 4-Hydroxy-3-polyprenylbenzoate => 2-Polyprenylphenol. 2-Polyprenylphenol + CO2 <=> 4-Hydroxy-3-polyprenylbenzoate (R04985, EC 4.1.1.98). Catalysed by 4-hydroxy-3-polyprenylbenzoate decarboxylase: CYCME_0338.
Step 4: 2-Polyprenylphenol => 2-Polyprenyl-6-hydroxyphenol. 2-Polyprenylphenol + NADPH + H+ + Oxygen <=> 2-Polyprenyl-6-hydroxyphenol + NADP+ + H2O (R08768, EC 1.14.13.240). Catalysed by 2-polyprenylphenol 6-hydroxylase: CYCME_0478.
Step 5: 2-Polyprenyl-6-hydroxyphenol => 2-Polyprenyl-6-methoxyphenol. 2-Polyprenyl-6-hydroxyphenol + S-Adenosyl-L-methionine <=> 2-Polyprenyl-6-methoxyphenol + S-Adenosyl-L-homocysteine (R08769, EC 2.1.1.222). Catalysed by 2-polyprenyl-6-hydroxyphenyl methylase / 3-demethylubiquinone-9 3-methyltransferase: ubiG (CYCME_1171).
Step 6: 2-Polyprenyl-6-methoxyphenol => 2-Methoxy-6-all-trans-polyprenyl-1,4-benzoquinol. 2-Polyprenyl-6-methoxyphenol + Oxygen <=> 2-Methoxy-6-all-trans-polyprenyl-1,4-benzoquinol + H2O (R12658, EC 1.14.13.-). Catalysed by 2-octaprenyl-6-methoxyphenol hydroxylase: CYCME_0477.
Step 7: 2-Methoxy-6-all-trans-polyprenyl-1,4-benzoquinol => 5-Methoxy-2-methyl-3-(all-trans-polyprenyl)benzene-1,4-diol. S-Adenosyl-L-methionine + 2-Methoxy-6-all-trans-polyprenyl-1,4-benzoquinol <=> S-Adenosyl-L-homocysteine + 5-Methoxy-2-methyl-3-(all-trans-polyprenyl)benzene-1,4-diol (R09737, EC 2.1.1.201). Catalysed by demethylmenaquinone methyltransferase / 2-methoxy-6-polyprenyl-1,4-benzoquinol methylase: CYCME_0362.
Step 8: 5-Methoxy-2-methyl-3-(all-trans-polyprenyl)benzene-1,4-diol => 3-Demethylubiquinol. 5-Methoxy-2-methyl-3-(all-trans-polyprenyl)benzene-1,4-diol + Reduced acceptor + Oxygen <=> 3-Demethylubiquinol + Acceptor + H2O (R12067, EC 1.14.99.60). Catalysed by 3-demethoxyubiquinol 3-hydroxylase: CYCME_0431.
Step 9: 3-Demethylubiquinol => Ubiquinol. S-Adenosyl-L-methionine + 3-Demethylubiquinol <=> S-Adenosyl-L-homocysteine + Ubiquinol (R12657, EC 2.1.1.64). Catalysed by 2-polyprenyl-6-hydroxyphenyl methylase / 3-demethylubiquinone-9 3-methyltransferase: ubiG.

## Reaction sequence 14 (genes listed for only part of it)
Step 1: GTP => 2,5-Diamino-6-(5-phospho-D-ribosylamino)pyrimidin-4(3H)-one. GTP + 4 H2O <=> Formate + 2,5-Diamino-6-(5-phospho-D-ribosylamino)pyrimidin-4(3H)-one + 2 Orthophosphate (R00425, EC 3.5.4.25). Catalysed by 3,4-dihydroxy 2-butanone 4-phosphate synthase / GTP cyclohydrolase II: ribB (CYCME_0872).
Step 2: 2,5-Diamino-6-(5-phospho-D-ribosylamino)pyrimidin-4(3H)-one => 5-Amino-6-(5'-phosphoribosylamino)uracil. 2,5-Diamino-6-(5-phospho-D-ribosylamino)pyrimidin-4(3H)-one + H2O <=> 5-Amino-6-(5'-phosphoribosylamino)uracil + Ammonia (R03459, EC 3.5.4.26). Catalysed by diaminohydroxyphosphoribosylaminopyrimidine deaminase / 5-amino-6-(5-phosphoribosylamino)uracil reductase: ribD (CYCME_0870).
Step 3: 5-Amino-6-(5'-phosphoribosylamino)uracil => 5-Amino-6-(5'-phospho-D-ribitylamino)uracil. 5-Amino-6-(5'-phospho-D-ribitylamino)uracil + NADP+ <=> 5-Amino-6-(5'-phosphoribosylamino)uracil + NADPH + H+ (R03458, EC 1.1.1.193). Catalysed by diaminohydroxyphosphoribosylaminopyrimidine deaminase / 5-amino-6-(5-phosphoribosylamino)uracil reductase: ribD.
Step 4: 5-Amino-6-(5'-phospho-D-ribitylamino)uracil => 5-Amino-6-(1-D-ribitylamino)uracil. Reaction R07280. No gene is listed for this step.
Step 5: New starting compound: D-Ribulose 5-phosphate => L-3,4-Dihydroxybutan-2-one 4-phosphate. D-Ribulose 5-phosphate <=> L-3,4-Dihydroxybutan-2-one 4-phosphate + Formate (R07281, EC 4.1.99.12). Catalysed by 3,4-dihydroxy 2-butanone 4-phosphate synthase / GTP cyclohydrolase II: ribB.
Step 6: 5-Amino-6-(1-D-ribitylamino)uracil + L-3,4-Dihydroxybutan-2-one 4-phosphate => 6,7-Dimethyl-8-(D-ribityl)lumazine. 5-Amino-6-(1-D-ribitylamino)uracil + L-3,4-Dihydroxybutan-2-one 4-phosphate <=> 6,7-Dimethyl-8-(D-ribityl)lumazine + 2 H2O + Orthophosphate (R04457, EC 2.5.1.78). Catalysed by 6,7-dimethyl-8-ribityllumazine synthase: ribH (CYCME_0873).
Step 7: 6,7-Dimethyl-8-(D-ribityl)lumazine => Riboflavin. 2 6,7-Dimethyl-8-(D-ribityl)lumazine <=> Riboflavin + 5-Amino-6-(1-D-ribitylamino)uracil (R00066, EC 2.5.1.9). Catalysed by riboflavin synthase: ribE (CYCME_0871).
Step 8: Riboflavin => FMN. ATP + Riboflavin <=> ADP + FMN (R00549, EC 2.7.1.26). Catalysed by riboflavin kinase / FMN adenylyltransferase: ribF (CYCME_2037).
Step 9: FMN => FAD. ATP + FMN <=> Diphosphate + FAD (R00161, EC 2.7.7.2). Catalysed by riboflavin kinase / FMN adenylyltransferase: ribF.

## Reaction sequence 15 (genes listed for only part of it)
Step 1: GTP => 2,5-Diamino-6-(5-phospho-D-ribosylamino)pyrimidin-4(3H)-one. Reaction R00425 (ribB), as in step 1 of reaction sequence 14.
Step 2: 2,5-Diamino-6-(5-phospho-D-ribosylamino)pyrimidin-4(3H)-one => Dihydroneopterin phosphate. Reaction R11072. No gene is listed for this step.
Step 3: Dihydroneopterin phosphate => 7,8-Dihydroneopterin. Reaction R04621. No gene is listed for this step.
Step 4: 7,8-Dihydroneopterin => 6-(Hydroxymethyl)-7,8-dihydropterin. 7,8-Dihydroneopterin <=> Glycolaldehyde + 6-(Hydroxymethyl)-7,8-dihydropterin (R03504, EC 4.1.2.25). Catalysed by 7,8-dihydroneopterin aldolase/epimerase/oxygenase: folB (CYCME_0097).
Step 5: 6-(Hydroxymethyl)-7,8-dihydropterin => 6-Hydroxymethyl-7,8-dihydropterin diphosphate. ATP + 6-(Hydroxymethyl)-7,8-dihydropterin <=> AMP + 6-Hydroxymethyl-7,8-dihydropterin diphosphate (R03503, EC 2.7.6.3). Catalysed by 2-amino-4-hydroxy-6-hydroxymethyldihydropteridine diphosphokinase: folK (CYCME_0096), CYCME_2216.
Step 6: From the product of step 4: 6-(Hydroxymethyl)-7,8-dihydropterin => Dihydropteroate. 6-(Hydroxymethyl)-7,8-dihydropterin + 4-Aminobenzoate <=> Dihydropteroate + H2O (R03066, EC 2.5.1.15). Catalysed by dihydropteroate synthase: folP (CYCME_1014).
Step 7: From the product of step 5: 6-Hydroxymethyl-7,8-dihydropterin diphosphate => Dihydropteroate. 6-Hydroxymethyl-7,8-dihydropterin diphosphate + 4-Aminobenzoate <=> Diphosphate + Dihydropteroate (R03067, EC 2.5.1.15). Catalysed by dihydropteroate synthase: folP.
Step 8: Dihydropteroate => Dihydrofolate. ATP + Dihydropteroate + L-Glutamate <=> ADP + Orthophosphate + Dihydrofolate (R02237, EC 6.3.2.12, 6.3.2.17). Catalysed by dihydrofolate synthase / folylpolyglutamate synthase: folC (CYCME_1513).
Step 9: Dihydrofolate <=> Tetrahydrofolate. Tetrahydrofolate + NAD+ <=> Dihydrofolate + NADH + H+ (R00936, EC 1.5.1.3). Catalysed by dihydrofolate reductase: dfrA (CYCME_0575). Alternatively: Tetrahydrofolate + NADP+ <=> Dihydrofolate + NADPH + H+ (R00939, EC 1.5.1.3). Catalysed by dihydrofolate reductase: dfrA.

## Reaction sequence 16
Step 1: L-Glutamine => Carbamoyl phosphate. 2 ATP + L-Glutamine + HCO3- + H2O <=> 2 ADP + Orthophosphate + L-Glutamate + Carbamoyl phosphate (R00575, EC 6.3.5.5). Catalysed by carbamoyl-phosphate synthase large subunit: carB (CYCME_1009); carbamoyl-phosphate synthase small subunit: carA (CYCME_1008).
Step 2: Carbamoyl phosphate => N-Carbamoyl-L-aspartate. Carbamoyl phosphate + L-Aspartate <=> Orthophosphate + N-Carbamoyl-L-aspartate (R01397, EC 2.1.3.2). Catalysed by aspartate carbamoyltransferase catalytic subunit: CYCME_0274.
Step 3: N-Carbamoyl-L-aspartate => (S)-Dihydroorotate. (S)-Dihydroorotate + H2O <=> N-Carbamoyl-L-aspartate (R01993, EC 3.5.2.3). Catalysed by dihydroorotase: pyrC (CYCME_0275), pyrC2 (CYCME_2379).
Step 4: (S)-Dihydroorotate => Orotate. (S)-Dihydroorotate + NAD+ <=> Orotate + H+ + NADH (R01869, EC 1.3.1.14). Catalysed by dihydroorotate dehydrogenase electron transfer subunit: CYCME_0276; dihydroorotate dehydrogenase (NAD+) catalytic subunit: CYCME_0030.
Step 5: Orotate + 5-Phospho-alpha-D-ribose 1-diphosphate => Orotidine 5'-phosphate. Orotidine 5'-phosphate + Diphosphate <=> Orotate + 5-Phospho-alpha-D-ribose 1-diphosphate (R01870, EC 2.4.2.10). Catalysed by orotate phosphoribosyltransferase: pyrE (CYCME_0614).
Step 6: Orotidine 5'-phosphate => UMP. Orotidine 5'-phosphate <=> UMP + CO2 (R00965, EC 4.1.1.23). Catalysed by orotidine-5'-phosphate decarboxylase: pyrF (CYCME_1974).

## Reaction sequence 17 (genes listed for only part of it)
Step 1: Sulfur-carrier protein => Adenylyl-[sulfur-carrier protein]. Reaction R07459. No gene is listed for this step.
Step 2: Adenylyl-[sulfur-carrier protein] => Thiocarboxy-[sulfur-carrier protein]. Reaction R07461. No gene is listed for this step.
Step 3: New starting compound: Glycine => Iminoglycine. Glycine + Oxygen <=> Iminoglycine + Hydrogen peroxide (R07463, EC 1.4.3.19). Catalysed by glycine oxidase: CYCME_0279, thiO (CYCME_2190).
Step 4: 1-Deoxy-D-xylulose 5-phosphate + Iminoglycine + Thiocarboxy-[sulfur-carrier protein] => 2-[(2R,5Z)-2-Carboxy-4-methylthiazol-5(2H)-ylidene]ethyl phosphate. 1-Deoxy-D-xylulose 5-phosphate + Iminoglycine + Thiocarboxy-[sulfur-carrier protein] <=> 2-[(2R,5Z)-2-Carboxy-4-methylthiazol-5(2H)-ylidene]ethyl phosphate + Sulfur-carrier protein + 2 H2O (R10247, EC 2.8.1.10). Catalysed by thiazole synthase: thiG (CYCME_0080).
Step 5: 2-[(2R,5Z)-2-Carboxy-4-methylthiazol-5(2H)-ylidene]ethyl phosphate => 2-(2-Carboxy-4-methylthiazol-5-yl)ethyl phosphate. Reaction R09977. No gene is listed for this step.
Step 6: New starting compound: Aminoimidazole ribotide => 4-Amino-2-methyl-5-(phosphooxymethyl)pyrimidine. Aminoimidazole ribotide + S-Adenosyl-L-methionine <=> 4-Amino-2-methyl-5-(phosphooxymethyl)pyrimidine + 5'-Deoxyadenosine + L-Methionine + Formate + CO (R03472, EC 4.1.99.17). Catalysed by phosphomethylpyrimidine synthase: thiC (CYCME_0188).
Step 7: 4-Amino-2-methyl-5-(phosphooxymethyl)pyrimidine => 4-Amino-5-hydroxymethyl-2-methylpyrimidine diphosphate. ATP + 4-Amino-2-methyl-5-(phosphooxymethyl)pyrimidine <=> ADP + 4-Amino-5-hydroxymethyl-2-methylpyrimidine diphosphate (R04509, EC 2.7.4.7). Catalysed by hydroxymethylpyrimidine/phosphomethylpyrimidine kinase: CYCME_0545.
Step 8: 4-Amino-5-hydroxymethyl-2-methylpyrimidine diphosphate + 2-(2-Carboxy-4-methylthiazol-5-yl)ethyl phosphate => Thiamin monophosphate. 4-Amino-5-hydroxymethyl-2-methylpyrimidine diphosphate + 2-(2-Carboxy-4-methylthiazol-5-yl)ethyl phosphate <=> Thiamin monophosphate + Diphosphate + CO2 (R10712, EC 2.5.1.3). Catalysed by thiamine-phosphate pyrophosphorylase: CYCME_0544.
Step 9: Thiamin monophosphate => Thiamin diphosphate. ATP + Thiamin monophosphate <=> ADP + Thiamin diphosphate (R00617, EC 2.7.4.16). Catalysed by thiamine-monophosphate kinase: thiL (CYCME_0875).

## Reaction sequence 18 (genes listed for only part of it)
Step 1: D-Erythrose 4-phosphate <=> 4-Phospho-D-erythronate. Reaction R01825. No gene is listed for this step.
Step 2: 4-Phospho-D-erythronate <=> 2-Oxo-3-hydroxy-4-phosphobutanoate. Reaction R04210. No gene is listed for this step.
Step 3: 2-Oxo-3-hydroxy-4-phosphobutanoate <=> O-Phospho-4-hydroxy-L-threonine. O-Phospho-4-hydroxy-L-threonine + 2-Oxoglutarate <=> 2-Oxo-3-hydroxy-4-phosphobutanoate + L-Glutamate (R05085, EC 2.6.1.52). Catalysed by phosphoserine aminotransferase: serC (CYCME_1913).
Step 4: O-Phospho-4-hydroxy-L-threonine => 2-Amino-3-oxo-4-phosphonooxybutyrate. O-Phospho-4-hydroxy-L-threonine + NAD+ <=> 2-Amino-3-oxo-4-phosphonooxybutyrate + NADH + H+ (R05681, EC 1.1.1.262). Catalysed by 4-hydroxythreonine-4-phosphate dehydrogenase: pdxA (CYCME_0695).
Step 5: 2-Amino-3-oxo-4-phosphonooxybutyrate => 3-Amino-2-oxopropyl phosphate. 2-Amino-3-oxo-4-phosphonooxybutyrate <=> 3-Amino-2-oxopropyl phosphate + CO2 (R07406, EC 1.1.1.262). Catalysed by 4-hydroxythreonine-4-phosphate dehydrogenase: pdxA.
Step 6: 3-Amino-2-oxopropyl phosphate => Pyridoxine phosphate. 3-Amino-2-oxopropyl phosphate + 1-Deoxy-D-xylulose 5-phosphate <=> Pyridoxine phosphate + Orthophosphate + 2 H2O (R05838, EC 2.6.99.2). Catalysed by pyridoxine 5-phosphate synthase: pdxJ (CYCME_1519).
Step 7: Pyridoxine phosphate => Pyridoxal phosphate. Reaction R00278. No gene is listed for this step.

## Reaction sequence 19 (genes listed for only part of it)
Step 1: Tetrahydrofolate => 5,10-Methylenetetrahydrofolate. 5,10-Methylenetetrahydrofolate + Glycine + H2O <=> Tetrahydrofolate + L-Serine (R00945, EC 2.1.2.1). Catalysed by glycine hydroxymethyltransferase: glyA (CYCME_0868).
Step 2: 5,10-Methylenetetrahydrofolate <=> 5,10-Methenyltetrahydrofolate. 5,10-Methylenetetrahydrofolate + NADP+ <=> 5,10-Methenyltetrahydrofolate + NADPH (R01220, EC 1.5.1.5). Catalysed by methylenetetrahydrofolate dehydrogenase (NADP+) / methenyltetrahydrofolate cyclohydrolase: folD (CYCME_1491).
Step 3: 5,10-Methenyltetrahydrofolate <=> 10-Formyltetrahydrofolate. 5,10-Methenyltetrahydrofolate + H2O <=> 10-Formyltetrahydrofolate + H+ (R01655, EC 3.5.4.9). Catalysed by methylenetetrahydrofolate dehydrogenase (NADP+) / methenyltetrahydrofolate cyclohydrolase: folD.
Step 4: 10-Formyltetrahydrofolate => Tetrahydrofolate. Reaction R00943. No gene is listed for this step.

## Further reactions
  1,4-Dihydroxy-2-naphthoate + all-trans-Polyprenyl diphosphate => Demethylmenaquinol. all-trans-Polyprenyl diphosphate + 1,4-Dihydroxy-2-naphthoate <=> Demethylmenaquinol + Diphosphate + CO2 (R10757, EC 2.5.1.74). Catalysed by 1,4-dihydroxy-2-naphthoate polyprenyltransferase: CYCME_0241.
  Demethylmenaquinol => Menaquinol. Demethylmenaquinol + S-Adenosyl-L-methionine <=> Menaquinol + S-Adenosyl-L-homocysteine (R09736, EC 2.1.1.163). Catalysed by demethylmenaquinone methyltransferase / 2-methoxy-6-polyprenyl-1,4-benzoquinol methylase: CYCME_0362.
  Cob(II)yrinate a,c diamide => Adenosyl cobyrinate a,c diamide. 2 ATP + 2 Cob(II)yrinate a,c diamide + [Reduced NADPH---hemoprotein reductase] <=> 2 Triphosphate + 2 Adenosyl cobyrinate a,c diamide + [Oxidized NADPH---hemoprotein reductase] (R12184, EC 2.5.1.17). Catalysed by cob(I)alamin adenosyltransferase: cobO (CYCME_2226).
  Coproporphyrin III => Fe-coproporphyrin III. Fe-coproporphyrin III + 2 H+ <=> Coproporphyrin III + Fe2+ (R11329, EC 4.99.1.9). Catalysed by protoporphyrin/coproporphyrin ferrochelatase: hemH.
  D-Glucose 1-phosphate => UDP-glucose. UTP + D-Glucose 1-phosphate <=> Diphosphate + UDP-glucose (R00289, EC 2.7.7.9). Catalysed by UTP--glucose-1-phosphate uridylyltransferase: CYCME_0463.
  UDP-glucose => UDP-glucuronate. UDP-glucose + H2O + 2 NAD+ <=> UDP-glucuronate + 2 NADH + 2 H+ (R00286, EC 1.1.1.22). Catalysed by UDPglucose 6-dehydrogenase: CYCME_0237, CYCME_0465, ugd (CYCME_2263).
  8-Amino-7-(carboxyamino)nonanoate => Dethiobiotin. 8-Amino-7-(carboxyamino)nonanoate + ATP <=> Dethiobiotin + ADP + Orthophosphate (R12934, EC 6.3.3.3). Catalysed by dethiobiotin synthetase: bioD.
  4-Amino-4-deoxychorismate => 4-Aminobenzoate. 4-Amino-4-deoxychorismate <=> 4-Aminobenzoate + Pyruvate (R05553, EC 4.1.3.38). Catalysed by 4-amino-4-deoxychorismate lyase: pabC (CYCME_1102).
  Phylloquinone => Phylloquinol. Phylloquinone + NADH + H+ <=> Phylloquinol + NAD+ (R03816, EC 1.6.5.2). Catalysed by NAD(P)H dehydrogenase (quinone): wrbA (CYCME_0178).
  Heme => Heme O. Heme + H2O + trans,trans-Farnesyl diphosphate <=> Heme O + Diphosphate (R07411, EC 2.5.1.141). Catalysed by heme o synthase: CYCME_0641.
  Heme O => Heme A. Heme O + H2O + 2 Acceptor <=> Heme A + 2 Reduced acceptor (R07412, EC 1.17.99.9). Catalysed by heme a synthase: CYCME_0640.
  GTP => 7,8-Dihydroneopterin 3'-triphosphate. GTP + H2O <=> 7,8-Dihydroneopterin 3'-triphosphate + Formate (R00424, EC 3.5.4.16). Catalysed by GTP cyclohydrolase IA: folE2 (CYCME_1867); GTP cyclohydrolase IB: folE (CYCME_1026).
  7,8-Dihydroneopterin 3'-triphosphate => 6-Pyruvoyltetrahydropterin. 7,8-Dihydroneopterin 3'-triphosphate <=> 6-Pyruvoyltetrahydropterin + Triphosphate (R04286, EC 4.2.3.12). Catalysed by 6-pyruvoyltetrahydropterin/6-carboxytetrahydropterin synthase: CYCME_2050.
  4-Methyl-5-(2-phosphooxyethyl)thiazole + 4-Amino-5-hydroxymethyl-2-methylpyrimidine diphosphate => Thiamin monophosphate. 4-Amino-5-hydroxymethyl-2-methylpyrimidine diphosphate + 4-Methyl-5-(2-phosphooxyethyl)thiazole <=> Diphosphate + Thiamin monophosphate (R03223, EC 2.5.1.3). Catalysed by thiamine-phosphate pyrophosphorylase: CYCME_0544.
  Menaquinone => Menaquinol. Menaquinone + H+ + NADH <=> Menaquinol + NAD+ (R02964, EC 1.6.5.2). Catalysed by NAD(P)H dehydrogenase (quinone): wrbA.
  NAD+ => NADP+. ATP + NAD+ <=> ADP + NADP+ (R00104, EC 2.7.1.23). Catalysed by NAD+ kinase: ppnK (CYCME_1002).
  Dihydrofolate <=> Folate. Dihydrofolate + NAD+ <=> Folate + NADH + H+ (R02235, EC 1.5.1.3). Catalysed by dihydrofolate reductase: dfrA.
  Folate => Tetrahydrofolate. Tetrahydrofolate + 2 NAD+ <=> Folate + 2 NADH + 2 H+ (R00937, EC 1.5.1.3). Catalysed by dihydrofolate reductase: dfrA.
  Tetrahydrofolate <=> THF-L-glutamate. ATP + Tetrahydrofolate + L-Glutamate <=> ADP + Orthophosphate + THF-L-glutamate (R00942, EC 6.3.2.17). Catalysed by dihydrofolate synthase / folylpolyglutamate synthase: folC.
  Folate => Tetrahydrofolate. Tetrahydrofolate + 2 NADP+ <=> Folate + 2 NADPH + 2 H+ (R00940, EC 1.5.1.3). Catalysed by dihydrofolate reductase: dfrA.
  Dihydrofolate <=> Folate. Dihydrofolate + NADP+ <=> Folate + NADPH + H+ (R02236, EC 1.5.1.3). Catalysed by dihydrofolate reductase: dfrA.
  4-Amino-5-hydroxymethyl-2-methylpyrimidine => 4-Amino-2-methyl-5-(phosphooxymethyl)pyrimidine. ATP + 4-Amino-5-hydroxymethyl-2-methylpyrimidine <=> ADP + 4-Amino-2-methyl-5-(phosphooxymethyl)pyrimidine (R03471, EC 2.7.1.49). Catalysed by hydroxymethylpyrimidine/phosphomethylpyrimidine kinase: CYCME_0545.
  Enzyme N6-(dihydrolipoyl)lysine <=> Enzyme N6-(lipoyl)lysine. Enzyme N6-(dihydrolipoyl)lysine + NAD+ <=> Enzyme N6-(lipoyl)lysine + NADH + H+ (R07618, EC 1.8.1.4). Catalysed by dihydrolipoyl dehydrogenase: CYCME_0534, lpdA (CYCME_1044).
  L-Methionine => S-Adenosyl-L-methionine. Orthophosphate + Diphosphate + S-Adenosyl-L-methionine <=> ATP + L-Methionine + H2O (R00177, EC 2.5.1.6). Catalysed by S-adenosylmethionine synthetase: CYCME_0262.
  Cob(I)alamin => Cobamide coenzyme. ATP + Cob(I)alamin <=> Triphosphate + Cobamide coenzyme (R01492, EC 2.5.1.17). Catalysed by cob(I)alamin adenosyltransferase: cobO.
  Biopterin => Tetrahydrobiopterin. Tetrahydrobiopterin + 2 NADP+ <=> Biopterin + 2 NADPH + 2 H+ (R01812, EC 1.5.1.33). Catalysed by pteridine reductase: CYCME_0095.
  L-Cysteine => [Enzyme]-S-sulfanylcysteine. [Enzyme]-cysteine + L-Cysteine <=> [Enzyme]-S-sulfanylcysteine + L-Alanine (R07460, EC 2.8.1.7). Catalysed by cysteine desulfurase: iscS (CYCME_1167).
  Biopterin => 7,8-Dihydrobiopterin. 7,8-Dihydrobiopterin + NADP+ <=> Biopterin + NADPH + H+ (R12644, EC 1.5.1.33). Catalysed by pteridine reductase: CYCME_0095.
  7,8-Dihydrobiopterin => Tetrahydrobiopterin. Tetrahydrobiopterin + NADP+ <=> 7,8-Dihydrobiopterin + NADPH + H+ (R11765, EC 1.5.1.3, 1.5.1.33). Catalysed by dihydrofolate reductase: dfrA; pteridine reductase: CYCME_0095.
  THF-polyglutamate <=> THF-polyglutamate. ATP + THF-polyglutamate(n) + L-Glutamate <=> ADP + Orthophosphate + THF-polyglutamate(n+1) (R04241, EC 6.3.2.17). Catalysed by dihydrofolate synthase / folylpolyglutamate synthase: folC.

Name of this pathway: Biosynthesis of cofactors - Cycloclasticus zancles
KEGG pathway cza01240
Class: Pathway map

## Modules complete in this genome
  Adenine ribonucleotide biosynthesis, IMP => ADP,ATP (M00049)
  Pyrimidine ribonucleotide biosynthesis, UMP => UDP/UTP,CDP/CTP (M00052)
  NAD biosynthesis, aspartate => quinolinate => NAD (M00115)
  Glutathione biosynthesis, glutamate => glutathione (M00118)
  Pantothenate biosynthesis, valine/L-aspartate => pantothenate (M00119)
  Coenzyme A biosynthesis, pantothenate => CoA (M00120)
  Heme biosynthesis, plants and bacteria, glutamate => heme (M00121)
  Biotin biosynthesis, pimeloyl-ACP/CoA => biotin (M00123)
  Pimeloyl-ACP biosynthesis, BioC-BioH pathway, malonyl-ACP => pimeloyl-ACP (M00572)
  Siroheme biosynthesis, glutamyl-tRNA => siroheme (M00846)
  Lipoic acid biosynthesis, plants and bacteria, octanoyl-ACP => dihydrolipoyl-E2/H (M00881)
  Molybdenum cofactor biosynthesis, GTP => molybdenum cofactor (M00880)
